Transport, Inner Membrane in an organism or community that the file does not name (part 2 of 3)
Subsystem of P1_B6 (Mvgnu/glyclact), a genome-scale metabolic model of an organism or community that the file does not name. It holds 388 reactions and 341 genes.
The model file names no subsystems; reactions are grouped by the subsystem or pathway that their identifiers have in BiGG, VMH, KEGG or MetaCyc, so a group may be only a fragment of its pathway.

- D-Galactose [periplasm] + H+ [periplasm] => D-Galactose [cytosol] + H+ [cytosol]. D-galactose transport in via proton symport (periplasm), encoded by ODOCAPHA_03903.
- D-Glucosamine 6-phosphate [periplasm] + 2 Phosphate [cytosol] => D-Glucosamine 6-phosphate [cytosol] + 2 Phosphate [periplasm]. D-Glucosamine 6-phosphate transport via phosphate antiport (periplasm), encoded by ODOCAPHA_01753.
- D-Gluconate [periplasm] + H+ [periplasm] => D-Gluconate [cytosol] + H+ [cytosol]. D-gluconate transport via proton symport, reversible (periplasm), encoded by ODOCAPHA_01484 or ODOCAPHA_01501 or ODOCAPHA_01770 or ODOCAPHA_03586 or ODOCAPHA_03633.
- D-Glucarate [periplasm] + H+ [periplasm] => D-Glucarate [cytosol] + H+ [cytosol]. D-glucarate transport via proton symport, reversible (periplasm), encoded by ODOCAPHA_02472 or ODOCAPHA_02725 or ODOCAPHA_03086 or ODOCAPHA_04055.
- D-Glucuronate [periplasm] + H+ [periplasm] => D-Glucuronate [cytosol] + H+ [cytosol]. D-glucuronate transport via proton symport, reversible (periplasm), encoded by ODOCAPHA_00218 or ODOCAPHA_03059 or ODOCAPHA_04253 or (ODOCAPHA_03558 and ODOCAPHA_03559 and ODOCAPHA_03560).
- ATP [cytosol] + D-Glucose [periplasm] + H2O [cytosol] => ADP [cytosol] + D-Glucose [cytosol] + H+ [cytosol] + Phosphate [cytosol]. D-glucose transport via ABC system (periplasm) (EC 3.6.3.17), encoded by (ODOCAPHA_02375 and ODOCAPHA_02377) or (ODOCAPHA_02375 and ODOCAPHA_02376 and ODOCAPHA_02377).
- D-Glucose [periplasm] + H+ [periplasm] => D-Glucose [cytosol] + H+ [cytosol]. D-glucose transport in via proton symport (periplasm), encoded by ODOCAPHA_03903.
- ATP [cytosol] + L-Glutamine [periplasm] + H2O [cytosol] => ADP [cytosol] + L-Glutamine [cytosol] + H+ [cytosol] + Phosphate [cytosol]. L-glutamine transport via ABC system (periplasm) (EC 3.6.3.21), encoded by ODOCAPHA_00831 or (ODOCAPHA_00183 and ODOCAPHA_00184 and ODOCAPHA_00185).
- ATP [cytosol] + L-Glutamate [periplasm] + H2O [cytosol] => ADP [cytosol] + L-Glutamate [cytosol] + H+ [cytosol] + Phosphate [cytosol]. L-glutamate transport via ABC system (periplasm) (EC 3.6.3.21), encoded by (ODOCAPHA_00830 and ODOCAPHA_00831) or (ODOCAPHA_01410 and ODOCAPHA_01411 and ODOCAPHA_01412) or (ODOCAPHA_01411 and ODOCAPHA_01412 and ODOCAPHA_01414) or (ODOCAPHA_01410 and ODOCAPHA_01411 and ODOCAPHA_01412 and ODOCAPHA_01414) or (ODOCAPHA_03219 and ODOCAPHA_03220 and ODOCAPHA_03221 and ODOCAPHA_03222).
- 4-Aminobutanoate [cytosol] + L-Glutamate [periplasm] <=> 4-Aminobutanoate [periplasm] + L-Glutamate [cytosol]. 4-aminobutyrate/glutamate antiport (periplasm), encoded by ODOCAPHA_04717.
- 4-Aminobutanoate [periplasm] + H+ [periplasm] => 4-Aminobutanoate [cytosol] + H+ [cytosol]. 4-aminobutyrate transport in via proton symport (periplasm), encoded by ODOCAPHA_04480.
- L-Glutamate [periplasm] + H+ [periplasm] => L-Glutamate [cytosol] + H+ [cytosol]. L-glutamate transport via proton symport, reversible (periplasm), encoded by ODOCAPHA_03888 or ODOCAPHA_04377.
- L-Glutamate [periplasm] + Sodium [periplasm] => L-Glutamate [cytosol] + Sodium [cytosol]. Na+/glutamate symport (periplasm), encoded by ODOCAPHA_01701 or ODOCAPHA_03888.
- D-Glyceraldehyde [periplasm] <=> D-Glyceraldehyde [cytosol]. Glyceraldehyde facilitated diffusion (periplasm), encoded by ODOCAPHA_04273.
- ATP [cytosol] + Glycerol 2-phosphate [periplasm] + H2O [cytosol] => ADP [cytosol] + Glycerol 2-phosphate [cytosol] + H+ [cytosol] + Phosphate [cytosol]. Sn-Glycerol 2-phosphate transport via ABC system (periplasm), encoded by ODOCAPHA_01516 and ODOCAPHA_01517 and ODOCAPHA_01518 and ODOCAPHA_01519.
- ATP [cytosol] + Glycerol 3-phosphate [periplasm] + H2O [cytosol] => ADP [cytosol] + Glycerol 3-phosphate [cytosol] + H+ [cytosol] + Phosphate [cytosol]. Sn-Glycerol 3-phosphate transport via ABC system (periplasm) (EC 3.6.3.20), encoded by (ODOCAPHA_02849 and ODOCAPHA_03049) or (ODOCAPHA_01516 and ODOCAPHA_01517 and ODOCAPHA_01518 and ODOCAPHA_01519).
- Glycerol 3-phosphate [periplasm] + Phosphate [cytosol] => Glycerol 3-phosphate [cytosol] + Phosphate [periplasm]. Glycerol-3-phosphate : phosphate antiporter (periplasm), encoded by ODOCAPHA_02465.
- (R)-Glycerate [periplasm] + H+ [periplasm] => (R)-Glycerate [cytosol] + H+ [cytosol]. D-glycerate transport via proton symport, reversible (periplasm), encoded by ODOCAPHA_02725 or ODOCAPHA_03086 or ODOCAPHA_04055.
- Glycolate [periplasm] + H+ [periplasm] => Glycolate [cytosol] + H+ [cytosol]. Glycolate transport via proton symport, reversible (periplasm), encoded by ODOCAPHA_01651.
- Glycolate [periplasm] + Sodium [periplasm] => Glycolate [cytosol] + Sodium [cytosol]. Glycolate transport via sodium symport (periplasm), encoded by ODOCAPHA_04387.
- Glycerol [cytosol] <=> Glycerol [periplasm]. Glycerol transport via channel (periplasm), encoded by ODOCAPHA_04273 (can also be spontaneous).
- Guanine [periplasm] + H+ [periplasm] => Guanine [cytosol] + H+ [cytosol]. Guanine transport in via proton symport (periplasm), encoded by ODOCAPHA_01702.
- Guanine [periplasm] <=> Guanine [cytosol]. Guanine transport via diffusion (periplasm), encoded by ODOCAPHA_04395.
- L-gulonate [periplasm] + H+ [periplasm] => L-gulonate [cytosol] + H+ [cytosol]. L-gulonate transport, no gene assigned.
- H2O [periplasm] <=> H2O [cytosol]. H2O transport via diffusion (periplasm), encoded by ODOCAPHA_02308 (can also be spontaneous).
- Hydrogen [periplasm] <=> Hydrogen [cytosol]. Hydrogen transport diffusion (periplasm), spontaneous (no gene).
- 3-hydroxycinnamic acid [periplasm] + H+ [periplasm] => 3-hydroxycinnamic acid [cytosol] + H+ [cytosol]. 3-hydroxycinnamic acid transport via proton symport, reversible (periplasm), encoded by ODOCAPHA_01103.
- H+ [periplasm] + Hexanoate (n-C6:0) [periplasm] => H+ [cytosol] + Hexanoate (n-C6:0) [cytosol]. Hexanoate transport via proton symport, reversible (periplasm), encoded by ODOCAPHA_02457.
- ATP [cytosol] + H2O [cytosol] + L-Histidine [periplasm] => ADP [cytosol] + H+ [cytosol] + L-Histidine [cytosol] + Phosphate [cytosol]. L-histidine transport via ABC system (periplasm) (EC 3.6.3.21), encoded by ODOCAPHA_02727 or (ODOCAPHA_02527 and ODOCAPHA_02528 and ODOCAPHA_02529 and ODOCAPHA_02530) or (ODOCAPHA_03219 and ODOCAPHA_03220 and ODOCAPHA_03221 and ODOCAPHA_03222).
- H+ [periplasm] + L-Histidine [periplasm] => H+ [cytosol] + L-Histidine [cytosol]. L-histidine reversible transport via proton symport (periplasm), encoded by ODOCAPHA_01546 or ODOCAPHA_03372.
- H+ [periplasm] + L-Homoserine [cytosol] => H+ [cytosol] + L-Homoserine [periplasm]. L-homoserineserine efflux via proton symport, encoded by ODOCAPHA_00187 or ODOCAPHA_04593.
- 3-(3-hydroxy-phenyl)propionate [periplasm] + H+ [periplasm] => 3-(3-hydroxy-phenyl)propionate [cytosol] + H+ [cytosol]. 3-(3-hydroxyphenyl)propionate transport via proton symport, reversible (periplasm), encoded by ODOCAPHA_01103.
- Hypoxanthine [periplasm] <=> Hypoxanthine [cytosol]. Hypoxanthine transport (periplasm), encoded by ODOCAPHA_04395.
- Isocitrate [periplasm] + Sodium [periplasm] => Isocitrate [cytosol] + Sodium [cytosol]. Citrate transport via sodium symport  periplasm, encoded by ODOCAPHA_01915 and ODOCAPHA_01917.
- Isocitrate [periplasm] => Isocitrate [cytosol]. Isocitrate transport periplasm, encoded by ODOCAPHA_04487 and ODOCAPHA_04488 and ODOCAPHA_04489.
- H+ [periplasm] + L-Idonate [periplasm] => H+ [cytosol] + L-Idonate [cytosol]. L-idonate transport via proton symport, reversible (periplasm) (EC 3.6.3), encoded by ODOCAPHA_03586.
- H+ [periplasm] + Indole [periplasm] => H+ [cytosol] + Indole [cytosol]. Indole transport via proton symport, irreversible (periplasm), encoded by ODOCAPHA_01222 or ODOCAPHA_04525 or (ODOCAPHA_02292 and ODOCAPHA_03217) or (ODOCAPHA_02976 and ODOCAPHA_03216) or (ODOCAPHA_03216 and ODOCAPHA_03217) or (ODOCAPHA_02976 and ODOCAPHA_03216 and ODOCAPHA_03217).
- H+ [periplasm] + Indole [periplasm] => H+ [cytosol] + Indole [cytosol]. Indole transport via proton symport, reversible (periplasm), encoded by ODOCAPHA_03110.
- Myo-Inositol [periplasm] + Sodium [periplasm] => Myo-Inositol [cytosol] + Sodium [cytosol]. Na+/myo-inositol symporter (periplasm), encoded by ODOCAPHA_01776.
- ATP [cytosol] + H2O [cytosol] + Isethionic acid [periplasm] => ADP [cytosol] + H+ [cytosol] + Isethionic acid [cytosol] + Phosphate [cytosol]. Isethionate transport via ABC system (periplasm), encoded by ODOCAPHA_00339 or (ODOCAPHA_00336 and ODOCAPHA_00339) or (ODOCAPHA_00337 and ODOCAPHA_00339) or (ODOCAPHA_00336 and ODOCAPHA_00337 and ODOCAPHA_00339) or (ODOCAPHA_01108 and ODOCAPHA_01109 and ODOCAPHA_01110).
- L-alanine-D-glutamate [periplasm] + H+ [periplasm] => L-alanine-D-glutamate [cytosol] + H+ [cytosol]. L-alanyl-D-glutamate transport in via proton symport (periplasm), encoded by ODOCAPHA_00041 or ODOCAPHA_00908 or ODOCAPHA_01561.
- L-alanine-L-glutamate [periplasm] + H+ [periplasm] => L-alanine-L-glutamate [cytosol] + H+ [cytosol]. L-alanyl-L-glutamate transport in via proton symport (periplasm), encoded by ODOCAPHA_00041 or ODOCAPHA_00908 or ODOCAPHA_01561.
- L-Cysteate [periplasm] + ATP [cytosol] + H2O [cytosol] => L-Cysteate [cytosol] + ADP [cytosol] + H+ [cytosol] + Phosphate [cytosol]. L-cysteate transport via ABC system (periplasm), no gene assigned.
- H+ [periplasm] + Lipoate [periplasm] => H+ [cytosol] + Lipoate [cytosol]. Lipoate transport via proton symport (periplasm), no gene assigned.
- H+ [periplasm] + L-Lyxose [periplasm] => H+ [cytosol] + L-Lyxose [cytosol]. L-Lyxose transport via proton symport (periplasm), encoded by ODOCAPHA_04250.
- H+ [periplasm] + L-Lactate [periplasm] => H+ [cytosol] + L-Lactate [cytosol]. L-lactate reversible transport via proton symport (periplasm), encoded by ODOCAPHA_01651.
- 2 H+ [periplasm] + D-Malate [periplasm] => 2 H+ [cytosol] + D-Malate [cytosol]. D-Malate transport via proton symport (2 H) (periplasm), encoded by ODOCAPHA_01591.
- ATP [cytosol] + H2O [cytosol] + Maltohexaose [periplasm] => ADP [cytosol] + H+ [cytosol] + Maltohexaose [cytosol] + Phosphate [cytosol]. Maltohexaose transport via ABC system (periplasm), encoded by (ODOCAPHA_03049 and ODOCAPHA_04423 and ODOCAPHA_04425) or (ODOCAPHA_04422 and ODOCAPHA_04423 and ODOCAPHA_04424 and ODOCAPHA_04425).
- ATP [cytosol] + H2O [cytosol] + Maltopentaose [periplasm] => ADP [cytosol] + H+ [cytosol] + Maltopentaose [cytosol] + Phosphate [cytosol]. Maltopentaose transport via ABC system (periplasm), encoded by (ODOCAPHA_03049 and ODOCAPHA_04423 and ODOCAPHA_04425) or (ODOCAPHA_04422 and ODOCAPHA_04423 and ODOCAPHA_04424 and ODOCAPHA_04425).
- ATP [cytosol] + H2O [cytosol] + Maltotriose [periplasm] => ADP [cytosol] + H+ [cytosol] + Maltotriose [cytosol] + Phosphate [cytosol]. Maltotriose transport via ABC system (periplasm) (EC 3.6.3), encoded by (ODOCAPHA_03049 and ODOCAPHA_04423 and ODOCAPHA_04425) or (ODOCAPHA_04422 and ODOCAPHA_04423 and ODOCAPHA_04424 and ODOCAPHA_04425).
- ATP [cytosol] + H2O [cytosol] + Maltotetraose [periplasm] => ADP [cytosol] + H+ [cytosol] + Maltotetraose [cytosol] + Phosphate [cytosol]. Maltotetraose transport via ABC system (periplasm) (EC 3.6.3), encoded by (ODOCAPHA_03049 and ODOCAPHA_04423 and ODOCAPHA_04425) or (ODOCAPHA_04422 and ODOCAPHA_04423 and ODOCAPHA_04424 and ODOCAPHA_04425).
- ATP [cytosol] + H2O [cytosol] + Maltose [periplasm] => ADP [cytosol] + H+ [cytosol] + Maltose [cytosol] + Phosphate [cytosol]. Maltose transport via ABC system (periplasm) (EC 3.6.3.19), encoded by (ODOCAPHA_03049 and ODOCAPHA_04423 and ODOCAPHA_04425) or (ODOCAPHA_04422 and ODOCAPHA_04423 and ODOCAPHA_04424 and ODOCAPHA_04425).
- 2 H+ [periplasm] + L-Malate [periplasm] => 2 H+ [cytosol] + L-Malate [cytosol]. Malate transport via proton symport (2 H) (periplasm), encoded by ODOCAPHA_01591 or ODOCAPHA_03643.
- 3 H+ [periplasm] + L-Malate [periplasm] => 3 H+ [cytosol] + L-Malate [cytosol]. Malate transport via proton symport (3 H) (periplasm), encoded by ODOCAPHA_02394 or ODOCAPHA_03837 or ODOCAPHA_04322 or ODOCAPHA_04740.
- D-Mannose 6-phosphate [periplasm] + 2 Phosphate [cytosol] => D-Mannose 6-phosphate [cytosol] + 2 Phosphate [periplasm]. Mannose-6-phosphate transport via phosphate antiport (periplasm), encoded by ODOCAPHA_01753.
- Methanol [periplasm] <=> Methanol [cytosol]. Methanol reversible transport via diffusion (periplasm), spontaneous (no gene).
- ATP [cytosol] + H2O [cytosol] + D-Methionine [periplasm] => ADP [cytosol] + H+ [cytosol] + D-Methionine [cytosol] + Phosphate [cytosol]. D-methionine transport via ABC system (periplasm), encoded by (ODOCAPHA_01267 and ODOCAPHA_01268) or (ODOCAPHA_01267 and ODOCAPHA_03457) or (ODOCAPHA_03456 and ODOCAPHA_03458) or (ODOCAPHA_01266 and ODOCAPHA_01267 and ODOCAPHA_01268) or (ODOCAPHA_03456 and ODOCAPHA_03457 and ODOCAPHA_03458).
- H+ [periplasm] + 1-O-methyl-Beta-D-glucuronate [periplasm] => H+ [cytosol] + 1-O-methyl-Beta-D-glucuronate [cytosol]. 1-O-methyl-Beta-D-glucuronate transport via proton symport (periplasm), encoded by ODOCAPHA_04286.
- ATP [cytosol] + H2O [cytosol] + L-Methionine Sulfoxide [periplasm] => ADP [cytosol] + H+ [cytosol] + L-Methionine Sulfoxide [cytosol] + Phosphate [cytosol]. L-methionine S-oxide transport via ABC system (periplasm), no gene assigned.
- ATP [cytosol] + H2O [cytosol] + L-methionine-R-sulfoxide [periplasm] => ADP [cytosol] + H+ [cytosol] + L-methionine-R-sulfoxide [cytosol] + Phosphate [cytosol]. L-methionine R-oxide transport via ABC system (periplasm), no gene assigned.
- H+ [periplasm] + Magnesium [periplasm] => H+ [cytosol] + Magnesium [cytosol]. Magnesium transport in via proton symport (periplasm), encoded by ODOCAPHA_02819.
- H+ [periplasm] + S-Methyl-L-methionine [periplasm] => H+ [cytosol] + S-Methyl-L-methionine [cytosol]. S-methylmethionine permease (periplasm), encoded by ODOCAPHA_01104.
- ATP [cytosol] + H2O [cytosol] + Methanesulfonate [periplasm] => ADP [cytosol] + H+ [cytosol] + Methanesulfonate [cytosol] + Phosphate [cytosol]. Methanesulfonate transport via ABC system (periplasm), encoded by ODOCAPHA_00339 or (ODOCAPHA_00336 and ODOCAPHA_00339) or (ODOCAPHA_00337 and ODOCAPHA_00339) or (ODOCAPHA_00336 and ODOCAPHA_00337 and ODOCAPHA_00339).
- M-Xylene [periplasm] <=> M-Xylene [cytosol]. Passive diffusion, no gene assigned.
- Nitrogen [periplasm] <=> Nitrogen [cytosol]. Nitrogen exchange, diffusion (periplasm), no gene assigned.
- Nicotinate [periplasm] => Nicotinate [cytosol]. Nicotinic acid uptake (periplasm), no gene assigned.
- H+ [periplasm] + Ammonium [cytosol] => H+ [cytosol] + Ammonium [periplasm]. Ammonia transport out via proton antiport, encoded by ODOCAPHA_01961.
- NMN [periplasm] => NMN [cytosol]. NMN permease (periplasm), encoded by ODOCAPHA_00102.
- H+ [periplasm] + Nitrate [periplasm] => H+ [cytosol] + Nitrate [cytosol]. Nitrate transport in via proton symport (periplasm), encoded by ODOCAPHA_01239.
- 2 H+ [periplasm] + Oxaloacetate [periplasm] => 2 H+ [cytosol] + Oxaloacetate [cytosol]. Oxaloacetate transport via proton symport 2 H  periplasm, encoded by ODOCAPHA_01591.
- 2 H+ [periplasm] + Orotate [periplasm] => 2 H+ [cytosol] + Orotate [cytosol]. Orotate transport via proton symport (2 H) (periplasm), encoded by ODOCAPHA_01591 or ODOCAPHA_03643.
- ATP [cytosol] + H2O [cytosol] + 1,2-didodecanoyl-sn-glycerol 3-phosphate [cytosol] => ADP [cytosol] + H+ [cytosol] + 1,2-didodecanoyl-sn-glycerol 3-phosphate [periplasm] + Phosphate [cytosol]. Phosphatidate transport via ABC system (n-C12:0, periplasm), encoded by ODOCAPHA_00316 or ODOCAPHA_01202.
- ATP [cytosol] + H2O [cytosol] + 1,2-ditetradecanoyl-sn-glycerol 3-phosphate [cytosol] => ADP [cytosol] + H+ [cytosol] + 1,2-ditetradecanoyl-sn-glycerol 3-phosphate [periplasm] + Phosphate [cytosol]. Phosphatidate transport via ABC system (n-C14:0, periplasm), encoded by ODOCAPHA_00316 or ODOCAPHA_01202.
- ATP [cytosol] + H2O [cytosol] + 1,2-ditetradec-7-enoyl-sn-glycerol 3-phosphate [cytosol] => ADP [cytosol] + H+ [cytosol] + 1,2-ditetradec-7-enoyl-sn-glycerol 3-phosphate [periplasm] + Phosphate [cytosol]. Phosphatidate transport via ABC system (n-C14:1, periplasm), encoded by ODOCAPHA_00316 or ODOCAPHA_01202.
- ATP [cytosol] + H2O [cytosol] + 1,2-dihexadecanoyl-sn-glycerol 3-phosphate [cytosol] => ADP [cytosol] + H+ [cytosol] + 1,2-dihexadecanoyl-sn-glycerol 3-phosphate [periplasm] + Phosphate [cytosol]. Phosphatidate transport via ABC system (n-C16:0, periplasm), encoded by ODOCAPHA_00316 or ODOCAPHA_01202.
- ATP [cytosol] + H2O [cytosol] + 1,2-dihexadec-9-enoyl-sn-glycerol 3-phosphate [cytosol] => ADP [cytosol] + H+ [cytosol] + 1,2-dihexadec-9-enoyl-sn-glycerol 3-phosphate [periplasm] + Phosphate [cytosol]. Phosphatidate transport via ABC system (n-C16:1, periplasm), encoded by ODOCAPHA_00316 or ODOCAPHA_01202.
- ATP [cytosol] + H2O [cytosol] + 1,2-dioctadecanoyl-sn-glycerol 3-phosphate [cytosol] => ADP [cytosol] + H+ [cytosol] + 1,2-dioctadecanoyl-sn-glycerol 3-phosphate [periplasm] + Phosphate [cytosol]. Phosphatidate transport via ABC system (n-C18:0, periplasm), encoded by ODOCAPHA_00316 or ODOCAPHA_01202.
- ATP [cytosol] + H2O [cytosol] + 1,2-dioctadec-11-enoyl-sn-glycerol 3-phosphate [cytosol] => ADP [cytosol] + H+ [cytosol] + 1,2-dioctadec-11-enoyl-sn-glycerol 3-phosphate [periplasm] + Phosphate [cytosol]. Phosphatidate transport via ABC system (n-C18:1, periplasm), encoded by ODOCAPHA_00316 or ODOCAPHA_01202.
- ATP [cytosol] + H2O [cytosol] + Phosphatidylethanolamine (didodecanoyl, n-C12:0) [cytosol] => ADP [cytosol] + H+ [cytosol] + Phosphatidylethanolamine (didodecanoyl, n-C12:0) [periplasm] + Phosphate [cytosol]. Phosphatidylethanolamine transport via ABC system (n-C12:0, periplasm), encoded by ODOCAPHA_00316 or ODOCAPHA_01202.
- ATP [cytosol] + H2O [cytosol] + Phosphatidylethanolamine (ditetradecanoyl, n-C14:0) [cytosol] => ADP [cytosol] + H+ [cytosol] + Phosphatidylethanolamine (ditetradecanoyl, n-C14:0) [periplasm] + Phosphate [cytosol]. Phosphatidylethanolamine transport via ABC system (n-C14:0, periplasm), encoded by ODOCAPHA_00316 or ODOCAPHA_01202.
- ATP [cytosol] + H2O [cytosol] + Phosphatidylethanolamine (ditetradec-7-enoyl, n-C14:1) [cytosol] => ADP [cytosol] + H+ [cytosol] + Phosphatidylethanolamine (ditetradec-7-enoyl, n-C14:1) [periplasm] + Phosphate [cytosol]. Phosphatidylethanolamine transport via ABC system (n-C14:1, periplasm), encoded by ODOCAPHA_00316 or ODOCAPHA_01202.
- ATP [cytosol] + H2O [cytosol] + Phosphatidylethanolamine (dihexadecanoyl, n-C16:0) [cytosol] => ADP [cytosol] + H+ [cytosol] + Phosphatidylethanolamine (dihexadecanoyl, n-C16:0) [periplasm] + Phosphate [cytosol]. Phosphatidylethanolamine transport via ABC system (n-C16:0, periplasm), encoded by ODOCAPHA_00316 or ODOCAPHA_01202.
- ATP [cytosol] + H2O [cytosol] + Phosphatidylethanolamine (dihexadec-9enoyl, n-C16:1) [cytosol] => ADP [cytosol] + H+ [cytosol] + Phosphatidylethanolamine (dihexadec-9enoyl, n-C16:1) [periplasm] + Phosphate [cytosol]. Phosphatidylethanolamine transport via ABC system (n-C16:1, periplasm), encoded by ODOCAPHA_00316 or ODOCAPHA_01202.
- ATP [cytosol] + H2O [cytosol] + Phosphatidylethanolamine (dioctadecanoyl, n-C18:0) [cytosol] => ADP [cytosol] + H+ [cytosol] + Phosphatidylethanolamine (dioctadecanoyl, n-C18:0) [periplasm] + Phosphate [cytosol]. Phosphatidylethanolamine transport via ABC system (n-C18:0, periplasm), encoded by ODOCAPHA_00316 or ODOCAPHA_01202.
- ATP [cytosol] + H2O [cytosol] + Phosphatidylethanolamine (dioctadec-11-enoyl, n-C18:1) [cytosol] => ADP [cytosol] + H+ [cytosol] + Phosphatidylethanolamine (dioctadec-11-enoyl, n-C18:1) [periplasm] + Phosphate [cytosol]. Phosphatidylethanolamine transport via ABC system (n-C18:1, periplasm), encoded by ODOCAPHA_00316 or ODOCAPHA_01202.
- Phosphoenolpyruvate [periplasm] + Phosphate [cytosol] => Phosphoenolpyruvate [cytosol] + Phosphate [periplasm]. Phosphoenolpyruvate phosphate antiporter periplasm, encoded by ODOCAPHA_02572.
- N-Acetyl-D-glucosamine [periplasm] + Phosphoenolpyruvate [cytosol] => N-Acetyl-D-glucosamine 6-phosphate [cytosol] + Pyruvate [cytosol]. N-Acetyl-D-glucosamine transport via PEP:Pyr PTS  (periplasm), encoded by ODOCAPHA_03851 or (ODOCAPHA_00013 and ODOCAPHA_03850 and ODOCAPHA_03851) or (ODOCAPHA_00491 and ODOCAPHA_03849 and ODOCAPHA_03851) or (ODOCAPHA_00491 and ODOCAPHA_03849 and ODOCAPHA_03850 and ODOCAPHA_03851).
- N-Acetyl-D-mannosamine [periplasm] + Phosphoenolpyruvate [cytosol] => N-Acetyl-D-mannosamine 6-phosphate [cytosol] + Pyruvate [cytosol]. N-acetyl-D-mannosamine transport via PTS  (periplasm), encoded by (ODOCAPHA_03282 and ODOCAPHA_03851) or (ODOCAPHA_01994 and ODOCAPHA_01995 and ODOCAPHA_01996 and ODOCAPHA_03850 and ODOCAPHA_03851).
- N-Acetylmuramate [periplasm] + Phosphoenolpyruvate [cytosol] => N-acetylmuramate 6-phosphate [cytosol] + Pyruvate [cytosol]. N-acetylmuramate transport via PEP:Pyr PTS (periplasm), encoded by ODOCAPHA_03849 and ODOCAPHA_03850 and ODOCAPHA_03851.
- Arbutin [periplasm] + Phosphoenolpyruvate [cytosol] => Arbutin 6-phosphate [cytosol] + Pyruvate [cytosol]. Arbutin transport via PEP:Pyr PTS (periplasm), encoded by (ODOCAPHA_03850 and ODOCAPHA_03851) or (ODOCAPHA_03850 and ODOCAPHA_03851 and ODOCAPHA_04161) or (ODOCAPHA_03850 and ODOCAPHA_03851 and ODOCAPHA_04162).
- L-Ascorbate [periplasm] + Phosphoenolpyruvate [cytosol] => L-ascorbate-6-phosphate [cytosol] + Pyruvate [cytosol]. L-ascorbate transport via PEP:Pyr PTS (periplasm), encoded by (ODOCAPHA_03483 and ODOCAPHA_03484 and ODOCAPHA_03850 and ODOCAPHA_03851) or (ODOCAPHA_03482 and ODOCAPHA_03483 and ODOCAPHA_03484 and ODOCAPHA_03850 and ODOCAPHA_03851).
- Cellobiose [extracellular space] + Phosphoenolpyruvate [cytosol] => 6-Phospho-beta-D-glucosyl-(1,4)-D-glucose [cytosol] + Pyruvate [cytosol]. Cellobiose transport via PEPPyr PTS, encoded by ODOCAPHA_04296 or (ODOCAPHA_04296 and ODOCAPHA_04766) or (ODOCAPHA_03161 and ODOCAPHA_03535 and ODOCAPHA_04296) or (ODOCAPHA_03161 and ODOCAPHA_04296 and ODOCAPHA_04766) or (ODOCAPHA_03850 and ODOCAPHA_03851 and ODOCAPHA_04162) or (ODOCAPHA_00660 and ODOCAPHA_00661 and ODOCAPHA_00662 and ODOCAPHA_03850 and ODOCAPHA_03851).
- N,N'-diacetylchitobiose [periplasm] + Phosphoenolpyruvate [cytosol] => Diacetylchitobiose-6-phosphate [cytosol] + Pyruvate [cytosol]. Chitobiose transport via PEP:Pyr PTS (periplasm), encoded by ODOCAPHA_03850 or (ODOCAPHA_00660 and ODOCAPHA_00661 and ODOCAPHA_00662 and ODOCAPHA_03850 and ODOCAPHA_03851).
- D-Fructose [periplasm] + Phosphoenolpyruvate [cytosol] => D-Fructose 6-phosphate [cytosol] + Pyruvate [cytosol]. Fructose transport via PEP:Pyr PTS (f6p generating) (periplasm), encoded by (ODOCAPHA_03282 and ODOCAPHA_03851) or (ODOCAPHA_01994 and ODOCAPHA_01995 and ODOCAPHA_01996 and ODOCAPHA_03850 and ODOCAPHA_03851).
- D-Fructose [periplasm] + Phosphoenolpyruvate [cytosol] => D-Fructose 1-phosphate [cytosol] + Pyruvate [cytosol]. D-fructose transport via PEP:Pyr PTS (periplasm), encoded by (ODOCAPHA_04008 and ODOCAPHA_04231) or (ODOCAPHA_01570 and ODOCAPHA_01707 and ODOCAPHA_03851) or (ODOCAPHA_02395 and ODOCAPHA_02397 and ODOCAPHA_03850 and ODOCAPHA_03851).
- Galactitol [periplasm] + Phosphoenolpyruvate [cytosol] => Galactitol 1-phosphate [cytosol] + Pyruvate [cytosol]. Galactitol transport via PEP:Pyr PTS (periplasm), encoded by (ODOCAPHA_03092 and ODOCAPHA_03850 and ODOCAPHA_03851) or (ODOCAPHA_03092 and ODOCAPHA_03093 and ODOCAPHA_03850 and ODOCAPHA_03851) or (ODOCAPHA_03091 and ODOCAPHA_03092 and ODOCAPHA_03093 and ODOCAPHA_03850 and ODOCAPHA_03851).
- D-Glucosamine [periplasm] + Phosphoenolpyruvate [cytosol] => D-Glucosamine 6-phosphate [cytosol] + Pyruvate [cytosol]. D-glucosamine transport via PEP:Pyr PTS (periplasm), encoded by (ODOCAPHA_03282 and ODOCAPHA_03851) or (ODOCAPHA_01994 and ODOCAPHA_01995 and ODOCAPHA_01996 and ODOCAPHA_03850 and ODOCAPHA_03851).
- D-Glucose [periplasm] + Phosphoenolpyruvate [cytosol] => D-Glucose 6-phosphate [cytosol] + Pyruvate [cytosol]. D-glucose transport via PEP:Pyr PTS (periplasm), encoded by (ODOCAPHA_03282 and ODOCAPHA_03851) or (ODOCAPHA_03849 and ODOCAPHA_03851) or (ODOCAPHA_00491 and ODOCAPHA_03849 and ODOCAPHA_03851) or (ODOCAPHA_03849 and ODOCAPHA_03850 and ODOCAPHA_03851) or (ODOCAPHA_00491 and ODOCAPHA_03849 and ODOCAPHA_03850 and ODOCAPHA_03851) or (ODOCAPHA_02606 and ODOCAPHA_03849 and ODOCAPHA_03850 and ODOCAPHA_03851) or (ODOCAPHA_01994 and ODOCAPHA_01995 and ODOCAPHA_01996 and ODOCAPHA_03850 and ODOCAPHA_03851).
- Maltose [periplasm] + Phosphoenolpyruvate [cytosol] => Maltose 6'-phosphate [cytosol] + Pyruvate [cytosol]. Maltose transport via PEP:Pyr PTS (periplasm), encoded by (ODOCAPHA_03849 and ODOCAPHA_03851) or (ODOCAPHA_03849 and ODOCAPHA_03850 and ODOCAPHA_03851) or (ODOCAPHA_02606 and ODOCAPHA_03849 and ODOCAPHA_03850 and ODOCAPHA_03851).
- 2(alpha-D-Mannosyl)-D-glycerate [periplasm] + Phosphoenolpyruvate [cytosol] => 2(alpha-D-Mannosyl-6-phosphate)-D-glycerate [cytosol] + Pyruvate [cytosol]. 2-O-alpha-mannosyl-D-glycerate transport via PEP:Pyr PTS (periplasm), encoded by ODOCAPHA_00061 and ODOCAPHA_03850 and ODOCAPHA_03851.
- D-Mannose [periplasm] + Phosphoenolpyruvate [cytosol] => D-Mannose 6-phosphate [cytosol] + Pyruvate [cytosol]. D-mannose transport via PEP:Pyr PTS (periplasm), encoded by (ODOCAPHA_03282 and ODOCAPHA_03851) or (ODOCAPHA_01994 and ODOCAPHA_01995 and ODOCAPHA_01996 and ODOCAPHA_03850 and ODOCAPHA_03851).
- D-Mannitol [periplasm] + Phosphoenolpyruvate [cytosol] => D-Mannitol 1-phosphate [cytosol] + Pyruvate [cytosol]. Mannitol transport via PEP:Pyr PTS (periplasm), encoded by (ODOCAPHA_01566 and ODOCAPHA_03851) or (ODOCAPHA_01646 and ODOCAPHA_03850 and ODOCAPHA_03851) or (ODOCAPHA_03850 and ODOCAPHA_03851 and ODOCAPHA_03910 and ODOCAPHA_03911) or (ODOCAPHA_03850 and ODOCAPHA_03851 and ODOCAPHA_04173 and ODOCAPHA_04174 and ODOCAPHA_04175).
- Phosphoenolpyruvate [cytosol] + D-Sorbitol [periplasm] => Pyruvate [cytosol] + D-Sorbitol 6-phosphate [cytosol]. D-sorbitol transport via PEP:Pyr PTS (periplasm), encoded by ODOCAPHA_03850 and ODOCAPHA_03851 and ODOCAPHA_04173 and ODOCAPHA_04174 and ODOCAPHA_04175.
- Phosphoenolpyruvate [cytosol] + Sucrose [periplasm] => Pyruvate [cytosol] + Sucrose 6-phosphate [cytosol]. Sucrose transport via PEP:Pyr  (periplasm), encoded by ODOCAPHA_03849 and ODOCAPHA_03850 and ODOCAPHA_03851.
- Phosphoenolpyruvate [cytosol] + D-Tagatose [periplasm] => Pyruvate [cytosol] + D-Tagatose-1-phosphate [cytosol]. D Tagatose transport via PEPPyr PTS periplasm, encoded by ODOCAPHA_03850.
- Phosphoenolpyruvate [cytosol] + Trehalose [periplasm] => Pyruvate [cytosol] + Alpha,alpha'-Trehalose 6-phosphate [cytosol]. Trehalose transport via PEP:Pyr PTS (periplasm) (EC 2.7.1.69), encoded by ODOCAPHA_01779 or (ODOCAPHA_03849 and ODOCAPHA_03851) or (ODOCAPHA_03849 and ODOCAPHA_03850 and ODOCAPHA_03851) or (ODOCAPHA_03554 and ODOCAPHA_03849 and ODOCAPHA_03850 and ODOCAPHA_03851).
- ATP [cytosol] + H2O [cytosol] + Phosphatidylglycerol (didodecanoyl, n-C12:0) [cytosol] => ADP [cytosol] + H+ [cytosol] + Phosphatidylglycerol (didodecanoyl, n-C12:0) [periplasm] + Phosphate [cytosol]. Phosphatidylglycerol transport via ABC system (n-C12:0, periplasm), encoded by ODOCAPHA_00316 or ODOCAPHA_01202.
- ATP [cytosol] + H2O [cytosol] + Phosphatidylglycerol (ditetradecanoyl, n-C14:0) [cytosol] => ADP [cytosol] + H+ [cytosol] + Phosphatidylglycerol (ditetradecanoyl, n-C14:0) [periplasm] + Phosphate [cytosol]. Phosphatidylglycerol transport via ABC system (n-C14:0, periplasm), encoded by ODOCAPHA_00316 or ODOCAPHA_01202.
- ATP [cytosol] + H2O [cytosol] + Phosphatidylglycerol (ditetradec-7-enoyl, n-C14:1) [cytosol] => ADP [cytosol] + H+ [cytosol] + Phosphatidylglycerol (ditetradec-7-enoyl, n-C14:1) [periplasm] + Phosphate [cytosol]. Phosphatidylglycerol transport via ABC system (n-C14:1, periplasm), encoded by ODOCAPHA_00316 or ODOCAPHA_01202.
- ATP [cytosol] + H2O [cytosol] + Phosphatidylglycerol (dihexadecanoyl, n-C16:0) [cytosol] => ADP [cytosol] + H+ [cytosol] + Phosphatidylglycerol (dihexadecanoyl, n-C16:0) [periplasm] + Phosphate [cytosol]. Phosphatidylglycerol transport via ABC system (n-C16:0, periplasm), encoded by ODOCAPHA_00316 or ODOCAPHA_01202.
- ATP [cytosol] + H2O [cytosol] + Phosphatidylglycerol (dihexadec-9-enoyl, n-C16:1) [cytosol] => ADP [cytosol] + H+ [cytosol] + Phosphatidylglycerol (dihexadec-9-enoyl, n-C16:1) [periplasm] + Phosphate [cytosol]. Phosphatidylglycerol transport via ABC system (n-C16:1, periplasm), encoded by ODOCAPHA_00316 or ODOCAPHA_01202.
- ATP [cytosol] + H2O [cytosol] + Phosphatidylglycerol (dioctadecanoyl, n-C18:0) [cytosol] => ADP [cytosol] + H+ [cytosol] + Phosphatidylglycerol (dioctadecanoyl, n-C18:0) [periplasm] + Phosphate [cytosol]. Phosphatidylglycerol transport via ABC system (n-C18:0, periplasm), encoded by ODOCAPHA_00316 or ODOCAPHA_01202.
- ATP [cytosol] + H2O [cytosol] + Phosphatidylglycerol (dioctadec-11-enoyl, n-C18:1) [cytosol] => ADP [cytosol] + H+ [cytosol] + Phosphatidylglycerol (dioctadec-11-enoyl, n-C18:1) [periplasm] + Phosphate [cytosol]. Phosphatidylglycerol transport via ABC system (n-C18:1, periplasm), encoded by ODOCAPHA_00316 or ODOCAPHA_01202.
- ATP [cytosol] + H2O [cytosol] + Phosphatidylglycerophosphate (didodecanoyl, n-C12:0) [cytosol] => ADP [cytosol] + H+ [cytosol] + Phosphatidylglycerophosphate (didodecanoyl, n-C12:0) [periplasm] + Phosphate [cytosol]. Phosphatidylglycerophosphate transport via ABC system (n-C12:0, periplasm), encoded by ODOCAPHA_00316 or ODOCAPHA_01202.
- ATP [cytosol] + H2O [cytosol] + Phosphatidylglycerophosphate (ditetradecanoyl, n-C14:0) [cytosol] => ADP [cytosol] + H+ [cytosol] + Phosphatidylglycerophosphate (ditetradecanoyl, n-C14:0) [periplasm] + Phosphate [cytosol]. Phosphatidylglycerophosphate transport via ABC system (n-C14:0, periplasm), encoded by ODOCAPHA_00316 or ODOCAPHA_01202.